Model Exported from COBRA Toolbox (emilpaulitz/PCM): MetaCyc:UDP-alpha-D-glucose biosynthesis
Organism: an organism or community that the file does not name
6 reactions and 2 genes.

reaction | equation | compartment | EC | gene rule | PMID
Phosphoglucomutase | beta-D-glucose 6-phosphate + 0.0395819 prot_G01431 -> Glucose 1-phosphate | chloroplast | 5.4.2.2 | ATBay_0_5G50540 | -
Phosphoglucomutase (reversible) | Glucose 1-phosphate + 0.116693 prot_G01431 -> beta-D-glucose 6-phosphate | chloroplast | 5.4.2.2 | ATBay_0_5G50540 | -
alpha-D-glucose 1,6-phosphomutase | 2 H+, proton + Glucose 1-phosphate + 0.116693 prot_G01431 -> D-Glucose 6-phosphate | chloroplast | 5.4.2.2 | ATBay_0_5G50540 | -
alpha-D-glucose 1,6-phosphomutase (reversible) | D-Glucose 6-phosphate + 0.0395819 prot_G01431 -> 2 H+, proton + Glucose 1-phosphate | chloroplast | 5.4.2.2 | ATBay_0_5G50540 | -
UDPG pyrophosphorylase | Uridine triphosphate + H+, proton + Glucose 1-phosphate + 0.0364934 prot_G00934 -> Diphosphate, Pyrophosphate + UDP-Glucose | chloroplast | 2.7.7.9 | ATBay_0_3G51810 | -
UDPG pyrophosphorylase (reversible) | Diphosphate, Pyrophosphate + UDP-Glucose + 0.0364934 prot_G00934 -> Uridine triphosphate + H+, proton + Glucose 1-phosphate | chloroplast | 2.7.7.9 | ATBay_0_3G51810 | -